Microbial metabolism in diverse environments - Sinorhizobium fredii HH103 (part 3 of 3)
KEGG pathway sfh01120
Organism: Sinorhizobium fredii HH103 (Prokaryotes > Bacteria > Alphaproteobacteria > Sinorhizobium)
Derived from the reference map by orthology, which does not show that the pathway is active here.

[Further reactions]
* Methanethiol <=> Hydrogen sulfide. Methanethiol + Oxygen + H2O <=> Hydrogen sulfide + Formaldehyde + Hydrogen peroxide (R01851, EC 1.8.3.4). Catalysed by methanethiol oxidase: SFHH103_05131.
* Thiosulfate <=> Sulfite. Thiosulfate + Cyanide ion <=> Sulfite + Thiocyanate (R01931, EC 2.8.1.1). Catalysed by thiosulfate/3-mercaptopyruvate sulfurtransferase: sseA (SFHH103_01388).
* Parapyruvate <=> Pyruvate. Parapyruvate <=> 2 Pyruvate (R00008, EC 4.1.3.17). Catalysed by 4-hydroxy-4-methyl-2-oxoglutarate aldolase: SFHH103_02505, SFHH103_06788.
* D-Glucose 1-phosphate <=> UDP-glucose. UTP + D-Glucose 1-phosphate <=> Diphosphate + UDP-glucose (R00289, EC 2.7.7.9). Catalysed by UTP--glucose-1-phosphate uridylyltransferase: exoN (SFHH103_02875), exoN (SFHH103_05373).
* UDP-glucose <=> UDP-glucuronate. UDP-glucose + H2O + 2 NAD+ <=> UDP-glucuronate + 2 NADH + 2 H+ (R00286, EC 1.1.1.22). Catalysed by UDPglucose 6-dehydrogenase: rkpK (SFHH103_00768).
* 4-Carboxy-4-hydroxy-2-oxoadipate <=> Pyruvate + Oxaloacetate. 4-Carboxy-4-hydroxy-2-oxoadipate <=> Oxaloacetate + Pyruvate (R00350, EC 4.1.3.17). Catalysed by 4-hydroxy-4-methyl-2-oxoglutarate aldolase: SFHH103_02505, SFHH103_06788.
* Ethanol <=> Acetaldehyde. Ethanol + NADP+ <=> Acetaldehyde + NADPH + H+ (R00746, EC 1.1.1.2). Catalysed by alcohol dehydrogenase (NADP+): adhc3 (SFHH103_02659).
* Ethanol <=> Acetaldehyde. Ethanol + NAD+ <=> Acetaldehyde + NADH + H+ (R00754, EC 1.1.1.1). Catalysed by alcohol dehydrogenase: adh1 (SFHH103_00664); S-(hydroxymethyl)glutathione dehydrogenase / alcohol dehydrogenase: adhc1, adhC4, adhI1, SFHH103_05907; alcohol dehydrogenase, propanol-preferring: adha1 (SFHH103_00447), adha3 (SFHH103_00629).
* D-Fructose 1-phosphate <=> Glycerone phosphate. D-Fructose 1-phosphate <=> Glycerone phosphate + D-Glyceraldehyde (R02568, EC 4.1.2.13). Catalysed by fructose-bisphosphate aldolase, class I: fbaB; fructose-bisphosphate aldolase, class II: fda, cbbA.
* alpha-D-Glucose <=> beta-D-Glucose (R01602, EC 5.1.3.3). Catalysed by aldose 1-epimerase: galM (SFHH103_03193).
* beta-D-Glucose <=> D-Glucono-1,5-lactone. beta-D-Glucose + NAD+ <=> D-Glucono-1,5-lactone + NADH + H+ (R01520, EC 1.1.1.47). Catalysed by glucose 1-dehydrogenase: SFHH103_02526.
* D-Glucono-1,5-lactone <=> D-Gluconic acid. D-Glucono-1,5-lactone + H2O <=> D-Gluconic acid (R01519, EC 3.1.1.17). Catalysed by gluconolactonase: gnl (SFHH103_05008).
* beta-D-Glucose <=> D-Glucono-1,5-lactone. beta-D-Glucose + NADP+ <=> D-Glucono-1,5-lactone + NADPH + H+ (R01521, EC 1.1.1.47). Catalysed by glucose 1-dehydrogenase: SFHH103_02526.
* beta-D-Glucose <=> beta-D-Glucose 6-phosphate. ATP + beta-D-Glucose <=> ADP + beta-D-Glucose 6-phosphate (R01600, EC 2.7.1.2). Catalysed by glucokinase: glk (SFHH103_03658).
* alpha-D-Glucose <=> alpha-D-Glucose 6-phosphate. ATP + alpha-D-Glucose <=> ADP + alpha-D-Glucose 6-phosphate (R01786, EC 2.7.1.2). Catalysed by glucokinase: glk.
* D-Glucose 1-phosphate <=> alpha-D-Glucose 6-phosphate (R00959, EC 5.4.2.2). Catalysed by phosphoglucomutase: SFHH103_02905; phosphomannomutase / phosphoglucomutase: manB (SFHH103_05652).
* myo-Inositol <=> 2,4,6/3,5-Pentahydroxycyclohexanone. myo-Inositol + NAD+ <=> 2,4,6/3,5-Pentahydroxycyclohexanone + NADH + H+ (R01183, EC 1.1.1.18). Catalysed by myo-inositol 2-dehydrogenase / D-chiro-inositol 1-dehydrogenase: SFHH103_02286, iolG (SFHH103_02452).
* 2,4,6/3,5-Pentahydroxycyclohexanone <=> 3D-3,5/4-Trihydroxycyclohexane-1,2-dione. 2,4,6/3,5-Pentahydroxycyclohexanone <=> 3D-3,5/4-Trihydroxycyclohexane-1,2-dione + H2O (R02782, EC 4.2.1.44). Catalysed by inosose dehydratase: iolE (SFHH103_03953), SFHH103_05057.
* 3D-3,5/4-Trihydroxycyclohexane-1,2-dione <=> 5-Deoxy-D-glucuronate. 3D-3,5/4-Trihydroxycyclohexane-1,2-dione + H2O <=> 5-Deoxy-D-glucuronate (R08603, EC 3.7.1.22). Catalysed by 3D-(3,5/4)-trihydroxycyclohexane-1,2-dione acylhydrolase (decyclizing): iold1 (SFHH103_02448), iold3 (SFHH103_03954).
* 5-Deoxy-D-glucuronate <=> 2-Deoxy-5-keto-D-gluconic acid (R08503, EC 5.3.1.30). Catalysed by 5-deoxy-glucuronate isomerase: iolB (SFHH103_03952).
* 2-Deoxy-5-keto-D-gluconic acid <=> 2-Deoxy-5-keto-D-gluconic acid 6-phosphate. 2-Deoxy-5-keto-D-gluconic acid + ATP <=> 2-Deoxy-5-keto-D-gluconic acid 6-phosphate + ADP (R05661, EC 2.7.1.92). Catalysed by 5-dehydro-2-deoxygluconokinase: iolc1 (SFHH103_02449), iolc3 (SFHH103_03955).
* Benzoyl phosphate <=> Benzoate. Benzoyl phosphate + H2O <=> Benzoate + Orthophosphate (R01421, EC 3.6.1.7). Catalysed by acylphosphatase: SFHH103_05074.
* Pyridoxamine <=> Pyridoxal. Pyridoxamine + H2O + Oxygen <=> Pyridoxal + Ammonia + Hydrogen peroxide (R01710, EC 1.4.3.5). Catalysed by pyridoxamine 5'-phosphate oxidase: pdxH (SFHH103_00572).
* Pyridoxine <=> Pyridoxal. Pyridoxine + Oxygen <=> Pyridoxal + Hydrogen peroxide (R01711, EC 1.4.3.5). Catalysed by pyridoxamine 5'-phosphate oxidase: pdxH.
* L-Homoserine <=> O-Phospho-L-homoserine. ATP + L-Homoserine <=> ADP + O-Phospho-L-homoserine (R01771, EC 2.7.1.39). Catalysed by homoserine kinase type II: thrB (SFHH103_00590), thrB (SFHH103_06566).
* O-Phospho-L-homoserine <=> L-Threonine. O-Phospho-L-homoserine + H2O <=> L-Threonine + Orthophosphate (R01466, EC 4.2.3.1). Catalysed by threonine synthase: thrC (SFHH103_00598).
* L-Threonine <=> Glycine. L-Threonine <=> Glycine + Acetaldehyde (R00751, EC 4.1.2.48). Catalysed by threonine aldolase: SFHH103_02880.
* L-Homoserine <=> L-Aspartate 4-semialdehyde. L-Homoserine + NAD+ <=> L-Aspartate 4-semialdehyde + NADH + H+ (R01773, EC 1.1.1.3). Catalysed by homoserine dehydrogenase: thrA (SFHH103_01301), hom (SFHH103_06563).
* L-Homoserine <=> L-Aspartate 4-semialdehyde. L-Homoserine + NADP+ <=> L-Aspartate 4-semialdehyde + NADPH + H+ (R01775, EC 1.1.1.3). Catalysed by homoserine dehydrogenase: thrA, hom.
* L-Homoserine <=> O-Succinyl-L-homoserine. Succinyl-CoA + L-Homoserine <=> CoA + O-Succinyl-L-homoserine (R01777, EC 2.3.1.46). Catalysed by homoserine O-succinyltransferase/O-acetyltransferase: metA (SFHH103_03191).
* Pectate <=> 4-(4-Deoxy-alpha-D-gluc-4-enuronosyl)-D-galacturonate. Pectate <=> 4-(4-Deoxy-alpha-D-gluc-4-enuronosyl)-D-galacturonate + Pectate (R02361, EC 4.2.2.2). Catalysed by pectate lyase: SFHH103_05854.
* L-Rhamnose <=> L-Rhamnulose (R02437, EC 5.3.1.14). Catalysed by L-rhamnose isomerase / sugar isomerase: rhaI (SFHH103_00281).
* (S)-Lactaldehyde <=> (S)-Lactate. (S)-Lactaldehyde + NAD+ + H2O <=> (S)-Lactate + NADH + H+ (R01446, EC 1.2.1.22). Catalysed by lactaldehyde dehydrogenase / glycolaldehyde dehydrogenase: SFHH103_05615.
* D-Mannonate <=> D-Fructuronate. D-Mannonate + NAD+ <=> D-Fructuronate + NADH + H+ (R02454, EC 1.1.1.57). Catalysed by fructuronate reductase: SFHH103_05152.
* epsilon-Caprolactone <=> 6-Hydroxyhexanoic acid. epsilon-Caprolactone + H2O <=> 6-Hydroxyhexanoic acid (R03751, EC 3.1.1.17). Catalysed by gluconolactonase: gnl.
* 4-Hydroxyphenylacetate <=> 3,4-Dihydroxyphenylacetate. 4-Hydroxyphenylacetate + Oxygen + NADH + H+ <=> 3,4-Dihydroxyphenylacetate + NAD+ + H2O (R02698, EC 1.14.14.9). Catalysed by 4-hydroxyphenylacetate 3-monooxygenase: hpaB (SFHH103_05222).
* N-Succinyl-LL-2,6-diaminoheptanedioate <=> LL-2,6-Diaminoheptanedioate. N-Succinyl-LL-2,6-diaminoheptanedioate + H2O <=> Succinate + LL-2,6-Diaminoheptanedioate (R02734, EC 3.5.1.18). Catalysed by succinyl-diaminopimelate desuccinylase: dapE (SFHH103_00061).
* LL-2,6-Diaminoheptanedioate <=> meso-2,6-Diaminoheptanedioate (R02735, EC 5.1.1.7). Catalysed by diaminopimelate epimerase: dapF (SFHH103_03250).
* meso-2,6-Diaminoheptanedioate <=> L-Lysine. meso-2,6-Diaminoheptanedioate <=> L-Lysine + CO2 (R00451, EC 4.1.1.20). Catalysed by diaminopimelate decarboxylase: lysA (SFHH103_02621), SFHH103_04076.
* L-Fuculose 1-phosphate <=> (S)-Lactaldehyde + Glycerone phosphate. L-Fuculose 1-phosphate <=> Glycerone phosphate + (S)-Lactaldehyde (R02262, EC 4.1.2.17). Catalysed by L-fuculose-phosphate aldolase: fucA (SFHH103_05998).
* 2-Carboxy-2,5-dihydro-5-oxofuran-2-acetate <=> 3-Carboxy-cis,cis-muconate (R03307, EC 5.5.1.2). Catalysed by 3-carboxy-cis,cis-muconate cycloisomerase: pcaB (SFHH103_05109).
* 2-Carboxy-2,5-dihydro-5-oxofuran-2-acetate <=> 2-Oxo-2,3-dihydrofuran-5-acetate. 2-Carboxy-2,5-dihydro-5-oxofuran-2-acetate <=> 2-Oxo-2,3-dihydrofuran-5-acetate + CO2 (R03470, EC 4.1.1.44). Catalysed by 4-carboxymuconolactone decarboxylase: SFHH103_00271, SFHH103_02561, pcaC (SFHH103_05106).
* 3-Hydroxy-3-(4-methylpent-3-en-1-yl)glutaryl-CoA <=> 7-Methyl-3-oxo-6-octenoyl-CoA. 3-Hydroxy-3-(4-methylpent-3-en-1-yl)glutaryl-CoA <=> 7-Methyl-3-oxo-6-octenoyl-CoA + Acetate (R08090, EC 4.1.3.4). Catalysed by hydroxymethylglutaryl-CoA lyase: hmgL (SFHH103_05991).
* (2E)-5-Methylhexa-2,4-dienoyl-CoA <=> 3-Hydroxy-5-methylhex-4-enoyl-CoA. (2E)-5-Methylhexa-2,4-dienoyl-CoA + H2O <=> 3-Hydroxy-5-methylhex-4-enoyl-CoA (R08093, EC 4.2.1.17). Catalysed by enoyl-CoA hydratase: SFHH103_03967; 3-hydroxyacyl-CoA dehydrogenase / enoyl-CoA hydratase / 3-hydroxybutyryl-CoA epimerase: fadb1.
* 3-Hydroxy-5-methylhex-4-enoyl-CoA <=> 5-Methyl-3-oxo-4-hexenoyl-CoA. 3-Hydroxy-5-methylhex-4-enoyl-CoA + NAD+ <=> 5-Methyl-3-oxo-4-hexenoyl-CoA + NADH + H+ (R08094, EC 1.1.1.35). Catalysed by 3-hydroxyacyl-CoA dehydrogenase / enoyl-CoA hydratase / 3-hydroxybutyryl-CoA epimerase: fadb1.
* O-Phospho-L-serine <=> 3-Phosphonooxypyruvate. O-Phospho-L-serine + 2-Oxoglutarate <=> 3-Phosphonooxypyruvate + L-Glutamate (R04173, EC 2.6.1.52). Catalysed by phosphoserine aminotransferase: serC (SFHH103_02741).
* 2,3,4,5-Tetrahydrodipicolinate <=> (2S,4S)-4-Hydroxy-2,3,4,5-tetrahydrodipicolinate. 2,3,4,5-Tetrahydrodipicolinate + NAD+ + H2O <=> (2S,4S)-4-Hydroxy-2,3,4,5-tetrahydrodipicolinate + NADH + H+ (R04198, EC 1.17.1.8). Catalysed by 4-hydroxy-tetrahydrodipicolinate reductase: dapB (SFHH103_03660).
* 2,3,4,5-Tetrahydrodipicolinate <=> (2S,4S)-4-Hydroxy-2,3,4,5-tetrahydrodipicolinate. 2,3,4,5-Tetrahydrodipicolinate + NADP+ + H2O <=> (2S,4S)-4-Hydroxy-2,3,4,5-tetrahydrodipicolinate + NADPH + H+ (R04199, EC 1.17.1.8). Catalysed by 4-hydroxy-tetrahydrodipicolinate reductase: dapB.
* 3-Chloro-cis,cis-muconate <=> Protoanemonin. 3-Chloro-cis,cis-muconate <=> Protoanemonin + Hydrochloric acid + CO2 (R05390, EC 5.5.1.1). Catalysed by muconate cycloisomerase: SFHH103_03575.
* Protoanemonin <=> cis-Acetylacrylate. Protoanemonin + H2O <=> cis-Acetylacrylate (R05510, EC 3.1.1.45). Catalysed by carboxymethylenebutenolidase: dlhH (SFHH103_00448).
* 2,3,4,5-Tetrahydrodipicolinate <=> N-Succinyl-2-L-amino-6-oxoheptanedioate. Succinyl-CoA + 2,3,4,5-Tetrahydrodipicolinate + H2O <=> CoA + N-Succinyl-2-L-amino-6-oxoheptanedioate (R04365, EC 2.3.1.117). Catalysed by 2,3,4,5-tetrahydropyridine-2,6-dicarboxylate N-succinyltransferase: dapD (SFHH103_00068).
* N-Succinyl-LL-2,6-diaminoheptanedioate <=> N-Succinyl-2-L-amino-6-oxoheptanedioate. N-Succinyl-LL-2,6-diaminoheptanedioate + 2-Oxoglutarate <=> N-Succinyl-2-L-amino-6-oxoheptanedioate + L-Glutamate (R04475, EC 2.6.1.17). Catalysed by acetylornithine/N-succinyldiaminopimelate aminotransferase: argD (SFHH103_00172).
* cis-4-Carboxymethylenebut-2-en-4-olide <=> 2-Maleylacetate. cis-4-Carboxymethylenebut-2-en-4-olide + H2O <=> 2-Maleylacetate (R03893, EC 3.1.1.45). Catalysed by carboxymethylenebutenolidase: dlhH.
* 3-Sulfocatechol <=> 2-Hydroxymuconate. 3-Sulfocatechol + Oxygen + H2O <=> 2-Hydroxymuconate + Sulfite (R07795, EC 1.13.11.2). Catalysed by catechol 2,3-dioxygenase: SFHH103_00682.
* Ethanol <=> Acetaldehyde. Ethanol + 2 Ferricytochrome c <=> 2 Ferrocytochrome c + Acetaldehyde + 2 H+ (R05198, EC 1.1.2.8). Catalysed by alcohol dehydrogenase (cytochrome c): exaA (SFHH103_06439).
* 2-Chloroethanol <=> Chloroacetaldehyde. 2-Chloroethanol + 2 Ferricytochrome c <=> Chloroacetaldehyde + 2 Ferrocytochrome c + 2 H+ (R05285, EC 1.1.2.8). Catalysed by alcohol dehydrogenase (cytochrome c): exaA.
* Chloroacetaldehyde <=> Chloroacetic acid. Chloroacetaldehyde + NAD+ + H2O <=> Chloroacetic acid + NADH + H+ (R05286, EC 1.2.1.3). Catalysed by aldehyde dehydrogenase (NAD+): SFHH103_02402, SFHH103_05767, SFHH103_06186, SFHH103_06568.
* Chloroacetic acid <=> Glycolate. Chloroacetic acid + H2O <=> Glycolate + Hydrochloric acid (R05287, EC 3.8.1.2). Catalysed by 2-haloacid dehalogenase: SFHH103_00612, dhe (SFHH103_00662), SFHH103_06193, SFHH103_06603, SFHH103_06610.
* 4-Methylmuconolactone <=> 3-Methyl-cis,cis-hexadienedioate (R05300, EC 5.5.1.1). Catalysed by muconate cycloisomerase: SFHH103_03575.
* trans-3-Chloro-2-propene-1-ol <=> trans-3-Chloroallyl aldehyde. trans-3-Chloro-2-propene-1-ol + NAD+ <=> trans-3-Chloroallyl aldehyde + NADH + H+ (R05233, EC 1.1.1.1). Catalysed by alcohol dehydrogenase: adh1; S-(hydroxymethyl)glutathione dehydrogenase / alcohol dehydrogenase: adhc1, adhC4, adhI1, SFHH103_05907; alcohol dehydrogenase, propanol-preferring: adha1, adha3.
* trans-3-Chloroallyl aldehyde <=> trans-3-Chloroacrylic acid. trans-3-Chloroallyl aldehyde + H2O <=> trans-3-Chloroacrylic acid + 2 H+ (R05237, EC 1.2.1.3). Catalysed by aldehyde dehydrogenase (NAD+): SFHH103_02402, SFHH103_05767, SFHH103_06186, SFHH103_06568.
* cis-3-Chloro-2-propene-1-ol <=> cis-3-Chloroallyl aldehyde. cis-3-Chloro-2-propene-1-ol + NAD+ <=> cis-3-Chloroallyl aldehyde + NADH + H+ (R05234, EC 1.1.1.1). Catalysed by alcohol dehydrogenase: adh1; S-(hydroxymethyl)glutathione dehydrogenase / alcohol dehydrogenase: adhc1, adhC4, adhI1, SFHH103_05907; alcohol dehydrogenase, propanol-preferring: adha1, adha3.
* cis-3-Chloroallyl aldehyde <=> cis-3-Chloroacrylic acid. cis-3-Chloroallyl aldehyde + H2O <=> cis-3-Chloroacrylic acid + 2 H+ (R05238, EC 1.2.1.3). Catalysed by aldehyde dehydrogenase (NAD+): SFHH103_02402, SFHH103_05767, SFHH103_06186, SFHH103_06568.
* 3-Vinylcatechol <=> 2-Hydroxy-6-oxoocta-2,4,7-trienoate. 3-Vinylcatechol + Oxygen <=> 2-Hydroxy-6-oxoocta-2,4,7-trienoate (R05404, EC 1.13.11.2). Catalysed by catechol 2,3-dioxygenase: SFHH103_00682.
* Phenylacetaldehyde <=> Phenylacetic acid. Phenylacetaldehyde + NAD+ + H2O <=> Phenylacetic acid + NADH + H+ (R02536, EC 1.2.1.39). Catalysed by phenylacetaldehyde dehydrogenase: SFHH103_04194.
* Phenylpropanoate <=> cis-3-(Carboxy-ethyl)-3,5-cyclo-hexadiene-1,2-diol. Phenylpropanoate + Oxygen + NADH + H+ <=> cis-3-(Carboxy-ethyl)-3,5-cyclo-hexadiene-1,2-diol + NAD+ (R06782, EC 1.14.12.19). Catalysed by 3-phenylpropionate/trans-cinnamate dioxygenase ferredoxin reductase component: SFHH103_00473, mocF, SFHH103_06382; 3-phenylpropionate/trans-cinnamate dioxygenase ferredoxin component: mocE.
* 4-Chlorocatechol <=> 3-Chloro-cis,cis-muconate. 4-Chlorocatechol + Oxygen <=> 3-Chloro-cis,cis-muconate (R04258, EC 1.13.11.1). Catalysed by catechol 1,2-dioxygenase: SFHH103_03577.
* 4-Chlorocatechol <=> 5-Chloro-2-hydroxymuconic semialdehyde. 4-Chlorocatechol + Oxygen <=> 5-Chloro-2-hydroxymuconic semialdehyde (R05406, EC 1.13.11.2). Catalysed by catechol 2,3-dioxygenase: SFHH103_00682.
* Lactoyl-CoA <=> (S)-Lactate. Lactoyl-CoA + Acetate <=> (S)-Lactate + Acetyl-CoA (R05508, EC 2.8.3.1). Catalysed by propionate CoA-transferase: SFHH103_03457.
* cis-2-Chloro-4-carboxymethylenebut-2-en-1,4-olide <=> 2-Chloromaleylacetate. cis-2-Chloro-4-carboxymethylenebut-2-en-1,4-olide + H2O <=> 2-Chloromaleylacetate (R05511, EC 3.1.1.45). Catalysed by carboxymethylenebutenolidase: dlhH.
* trans-4-Carboxymethylenebut-2-en-4-olide <=> 2-Maleylacetate. trans-4-Carboxymethylenebut-2-en-4-olide + H2O <=> 2-Maleylacetate (R06838, EC 3.1.1.45). Catalysed by carboxymethylenebutenolidase: dlhH.
* D-Mannonate <=> 2-Dehydro-3-deoxy-D-gluconate. D-Mannonate <=> 2-Dehydro-3-deoxy-D-gluconate + H2O (R05606, EC 4.2.1.8). Catalysed by mannonate dehydratase: uxuA (SFHH103_05286), uxuA (SFHH103_05531).
* N-Cyclohexylformamide <=> Cyclohexyl isocyanide. N-Cyclohexylformamide <=> Cyclohexyl isocyanide + H2O (R05771, EC 4.2.1.103). Catalysed by cyclohexyl-isocyanide hydratase: SFHH103_06122.
* 2,5-Dichloro-carboxymethylenebut-2-en-4-olide <=> 2,5-Dichloro-4-oxohex-2-enedioate. 2,5-Dichloro-carboxymethylenebut-2-en-4-olide + H2O <=> 2,5-Dichloro-4-oxohex-2-enedioate (R06835, EC 3.1.1.45). Catalysed by carboxymethylenebutenolidase: dlhH.
* 1-Hydroxymethylnaphthalene <=> 1-Naphthaldehyde. 1-Hydroxymethylnaphthalene + NAD+ <=> 1-Naphthaldehyde + NADH + H+ (R06917, EC 1.1.1.1). Catalysed by alcohol dehydrogenase: adh1; S-(hydroxymethyl)glutathione dehydrogenase / alcohol dehydrogenase: adhc1, adhC4, adhI1, SFHH103_05907; alcohol dehydrogenase, propanol-preferring: adha1, adha3.
* (2-Naphthyl)methanol <=> 2-Naphthaldehyde. (2-Naphthyl)methanol + NAD+ <=> 2-Naphthaldehyde + NADH + H+ (R06927, EC 1.1.1.1). Catalysed by alcohol dehydrogenase: adh1; S-(hydroxymethyl)glutathione dehydrogenase / alcohol dehydrogenase: adhc1, adhC4, adhI1, SFHH103_05907; alcohol dehydrogenase, propanol-preferring: adha1, adha3.
* Phenylacetonitrile <=> 2-Phenylacetamide. Phenylacetonitrile + H2O <=> 2-Phenylacetamide (R07854, EC 4.2.1.84). Catalysed by nitrile hydratase subunit alpha: nthA; nitrile hydratase subunit beta: nthB.
* 2-Phenylacetamide <=> Phenylacetic acid. 2-Phenylacetamide + H2O <=> Phenylacetic acid + Ammonia (R02540, EC 3.5.1.4). Catalysed by amidase: amdA.
* Phenylacetonitrile <=> Phenylacetic acid. Phenylacetonitrile + 2 H2O <=> Phenylacetic acid + Ammonia (R07855, EC 3.5.5.1). Catalysed by nitrilase: nit (SFHH103_06513).
* Bromoxynil <=> 3,5-Dibromo-4-hydroxybenzamide. Bromoxynil + H2O <=> 3,5-Dibromo-4-hydroxybenzamide (R07780, EC 4.2.1.84). Catalysed by nitrile hydratase subunit alpha: nthA; nitrile hydratase subunit beta: nthB.
* Benzonitrile <=> Benzoate. Benzonitrile + 2 H2O <=> Benzoate + Ammonia (R05591, EC 3.5.5.1). Catalysed by nitrilase: nit.
* Benzonitrile <=> Benzamide. Benzonitrile + H2O <=> Benzamide (R05596, EC 4.2.1.84). Catalysed by nitrile hydratase subunit alpha: nthA; nitrile hydratase subunit beta: nthB.
* Benzamide <=> Benzoate. Benzamide + H2O <=> Benzoate + Ammonia (R05590, EC 3.5.1.4). Catalysed by amidase: amdA.
* Trinitrotoluene <=> 4-Hydroxylamino-2,6-dinitrotoluene. Trinitrotoluene + 2 NADPH + 2 H+ <=> 4-Hydroxylamino-2,6-dinitrotoluene + 2 NADP+ + H2O (R08014, EC 1.-.-.-). Catalysed by N-ethylmaleimide reductase: SFHH103_06764.
* Trinitrotoluene <=> 4-Hydroxylamino-2,6-dinitrotoluene. Trinitrotoluene + 2 NADH + 2 H+ <=> 4-Hydroxylamino-2,6-dinitrotoluene + 2 NAD+ + H2O (R08017, EC 1.-.-.-). Catalysed by N-ethylmaleimide reductase: SFHH103_06764.
* Trinitrotoluene <=> 2-Hydroxylamino-4,6-dinitrotoluene. Trinitrotoluene + 2 NADH + 2 H+ <=> 2-Hydroxylamino-4,6-dinitrotoluene + 2 NAD+ + H2O (R08042, EC 1.-.-.-). Catalysed by N-ethylmaleimide reductase: SFHH103_06764.
* 2-Fluorobenzoate <=> 2-Fluorocyclohexadiene-cis,cis-1,2-diol-1-carboxylate. 2-Fluorobenzoate + NADH + H+ + Oxygen <=> 2-Fluorocyclohexadiene-cis,cis-1,2-diol-1-carboxylate + NAD+ (R08100, EC 1.14.12.10). Catalysed by benzoate/toluate 1,2-dioxygenase subunit alpha: SFHH103_03578; benzoate/toluate 1,2-dioxygenase subunit beta: SFHH103_03579; benzoate/toluate 1,2-dioxygenase reductase component: SFHH103_03580.
* 2-Fluorobenzoate <=> 6-Fluorocyclohexadiene-cis,cis-1,2-diol-1-carboxylate. 2-Fluorobenzoate + NADH + H+ + Oxygen <=> 6-Fluorocyclohexadiene-cis,cis-1,2-diol-1-carboxylate + NAD+ (R08101, EC 1.14.12.10). Catalysed by benzoate/toluate 1,2-dioxygenase subunit alpha: SFHH103_03578; benzoate/toluate 1,2-dioxygenase subunit beta: SFHH103_03579; benzoate/toluate 1,2-dioxygenase reductase component: SFHH103_03580.
* 3-Fluorocatechol <=> 2-Fluoro-cis,cis-muconate. 3-Fluorocatechol + Oxygen <=> 2-Fluoro-cis,cis-muconate (R08114, EC 1.13.11.1). Catalysed by catechol 1,2-dioxygenase: SFHH103_03577.
* 5-Fluoromuconolactone <=> 2-Maleylacetate. 5-Fluoromuconolactone + H2O <=> 2-Maleylacetate + Hydrofluoric acid (R08120, EC 3.1.1.45). Catalysed by carboxymethylenebutenolidase: dlhH.
* 4-Fluorocatechol <=> 3-Fluoro-cis,cis-muconate. 4-Fluorocatechol + Oxygen <=> 3-Fluoro-cis,cis-muconate (R08115, EC 1.13.11.1). Catalysed by catechol 1,2-dioxygenase: SFHH103_03577.
* 3-Fluoro-cis,cis-muconate <=> 4-Fluoromuconolactone (R08116, EC 5.5.1.1). Catalysed by muconate cycloisomerase: SFHH103_03575.
* 4-Fluoromuconolactone <=> 2-Maleylacetate. 4-Fluoromuconolactone + H2O <=> 2-Maleylacetate + Hydrofluoric acid (R08121, EC 3.1.1.45). Catalysed by carboxymethylenebutenolidase: dlhH.
* 3-Fluorobenzoate <=> 3-Fluorocyclohexadiene-cis,cis-1,2-diol-1-carboxylate. 3-Fluorobenzoate + NADH + Oxygen + H+ <=> 3-Fluorocyclohexadiene-cis,cis-1,2-diol-1-carboxylate + NAD+ (R08108, EC 1.14.12.10). Catalysed by benzoate/toluate 1,2-dioxygenase subunit alpha: SFHH103_03578; benzoate/toluate 1,2-dioxygenase subunit beta: SFHH103_03579; benzoate/toluate 1,2-dioxygenase reductase component: SFHH103_03580.
* 3-Fluorocyclohexadiene-cis,cis-1,2-diol-1-carboxylate <=> 3-Fluorocatechol. 3-Fluorocyclohexadiene-cis,cis-1,2-diol-1-carboxylate + NAD+ <=> 3-Fluorocatechol + NADH + CO2 + H+ (R08111, EC 1.3.1.25). Catalysed by dihydroxycyclohexadiene carboxylate dehydrogenase: SFHH103_03581.
* 3-Fluorobenzoate <=> 5-Fluorocyclohexadiene-cis,cis-1,2-diol-1-carboxylate. 3-Fluorobenzoate + NADH + H+ + Oxygen <=> 5-Fluorocyclohexadiene-cis,cis-1,2-diol-1-carboxylate + NAD+ (R08109, EC 1.14.12.10). Catalysed by benzoate/toluate 1,2-dioxygenase subunit alpha: SFHH103_03578; benzoate/toluate 1,2-dioxygenase subunit beta: SFHH103_03579; benzoate/toluate 1,2-dioxygenase reductase component: SFHH103_03580.
* 5-Fluorocyclohexadiene-cis,cis-1,2-diol-1-carboxylate <=> 4-Fluorocatechol. 5-Fluorocyclohexadiene-cis,cis-1,2-diol-1-carboxylate + NAD+ <=> 4-Fluorocatechol + NADH + CO2 + H+ (R08112, EC 1.3.1.25). Catalysed by dihydroxycyclohexadiene carboxylate dehydrogenase: SFHH103_03581.
* 4-Fluorobenzoate <=> 4-Fluorocyclohexadiene-cis,cis-1,2-diol-1-carboxylate. 4-Fluorobenzoate + NADH + H+ + Oxygen <=> 4-Fluorocyclohexadiene-cis,cis-1,2-diol-1-carboxylate + NAD+ (R08110, EC 1.14.12.10). Catalysed by benzoate/toluate 1,2-dioxygenase subunit alpha: SFHH103_03578; benzoate/toluate 1,2-dioxygenase subunit beta: SFHH103_03579; benzoate/toluate 1,2-dioxygenase reductase component: SFHH103_03580.
* 4-Fluorocyclohexadiene-cis,cis-1,2-diol-1-carboxylate <=> 4-Fluorocatechol. 4-Fluorocyclohexadiene-cis,cis-1,2-diol-1-carboxylate + NAD+ <=> 4-Fluorocatechol + NADH + CO2 + H+ (R08113, EC 1.3.1.25). Catalysed by dihydroxycyclohexadiene carboxylate dehydrogenase: SFHH103_03581.
* L-Fucose <=> L-Fucono-1,5-lactone. L-Fucose + NAD+ <=> L-Fucono-1,5-lactone + NADH + H+ (R08926, EC 1.1.1.122). Catalysed by D-threo-aldose 1-dehydrogenase: SFHH103_03517.
* L-Fucono-1,5-lactone <=> L-Fuconate. L-Fucono-1,5-lactone + H2O <=> L-Fuconate (R10689, EC 3.1.1.120). Catalysed by L-fucono-1,5-lactonase: SFHH103_03522.
* L-Fuconate <=> 2-Dehydro-3-deoxy-L-fuconate. L-Fuconate <=> 2-Dehydro-3-deoxy-L-fuconate + H2O (R03688, EC 4.2.1.68). Catalysed by L-fuconate dehydratase: SFHH103_05053.
* 2-Dehydro-3-deoxy-L-fuconate <=> 2,4-Diketo-3-deoxy-L-fuconate. 2-Dehydro-3-deoxy-L-fuconate + NAD+ <=> 2,4-Diketo-3-deoxy-L-fuconate + NADH + H+ (R10690, EC 1.1.1.434). Catalysed by 2-dehydro-3-deoxy-L-fuconate 4-dehydrogenase: SFHH103_02996.
* Tetrachlorocatechol <=> Tetrachloro-cis,cis-muconate. Tetrachlorocatechol + Oxygen <=> Tetrachloro-cis,cis-muconate (R09134, EC 1.13.11.1). Catalysed by catechol 1,2-dioxygenase: SFHH103_03577.
* 2,3,5-Trichlorodienelactone <=> 2,3,5-Trichloromaleylacetate. 2,3,5-Trichlorodienelactone + H2O <=> 2,3,5-Trichloromaleylacetate (R09136, EC 3.1.1.45). Catalysed by carboxymethylenebutenolidase: dlhH.
* 3-Chloro-2-methyldienelactone <=> 3-Chloro-2-methylmaleylacetate. 3-Chloro-2-methyldienelactone + H2O <=> 3-Chloro-2-methylmaleylacetate (R09220, EC 3.1.1.45). Catalysed by carboxymethylenebutenolidase: dlhH.
* 2-Chloro-5-methyl-cis-dienelactone <=> 2-Chloro-5-methylmaleylacetate. 2-Chloro-5-methyl-cis-dienelactone + H2O <=> 2-Chloro-5-methylmaleylacetate (R09222, EC 3.1.1.45). Catalysed by carboxymethylenebutenolidase: dlhH.
* 1,2,3-Trihydroxybenzene <=> Phloroglucinol (R04297, EC 5.4.4.9). Catalysed by pyrogallol-phloroglucinol isomerase large subunit: SFHH103_03762; pyrogallol-phloroglucinol isomerase small subunit: SFHH103_03761.
* 1D-chiro-Inositol <=> 1-Keto-D-chiro-inositol. 1D-chiro-Inositol + NAD+ <=> 1-Keto-D-chiro-inositol + NADH + H+ (R09951, EC 1.1.1.369). Catalysed by myo-inositol 2-dehydrogenase / D-chiro-inositol 1-dehydrogenase: SFHH103_02286, iolG.
* 1-Keto-D-chiro-inositol <=> 2,4,6/3,5-Pentahydroxycyclohexanone (R09952, EC 5.3.99.11). Catalysed by 2-keto-myo-inositol isomerase: iolI (SFHH103_02447), SFHH103_05176.
* Methanesulfonic acid <=> Sulfite. Methanesulfonic acid + Reduced FMN + Oxygen <=> FMN + Sulfite + H2O + Formaldehyde (R10206, EC 1.14.14.34, 1.14.14.5). Catalysed by FMN reductase: SFHH103_02549, SFHH103_06758; alkanesulfonate monooxygenase: ssuD (SFHH103_02424).

[Other genes on the map]
* kduI (SFHH103_05450): 5-keto-4-deoxyuronate isomerase [K01815; EC 5.3.1.17]
* fucU (SFHH103_00104): putative RbsD/FucU transport protein [K02431; EC 5.1.3.29]
* SFHH103_05766: Putative fucose dissimilation pathway protein, RbsD_FucU superfamily [K02431; EC 5.1.3.29]
* SFHH103_01547: putative ferredoxin protein, 2Fe-2S [K04755]
* fdx (SFHH103_06381): ferredoxin VI [K04755]
* SFHH103_02548: bacterial luciferase family protein [K17228; EC 1.14.14.35]

[Modules complete in this genome]
* Pentose phosphate pathway (Pentose phosphate cycle) (M00004)
* Pentose phosphate pathway, oxidative phase, glucose-6P => ribulose-5P (M00006)
* Pentose phosphate pathway, non-oxidative phase, fructose-6P => ribose-5P (M00007)
* Entner-Doudoroff pathway, glucose-6P => glyceraldehyde-3P + pyruvate (M00008)
* Assimilatory nitrate reduction, nitrate => ammonia (M00531)
* Benzoate degradation, benzoate => catechol / methylbenzoate => methylcatechol (M00551)
* Catechol ortho-cleavage, catechol => 3-oxoadipate (M00568)
* Phosphate acetyltransferase-acetate kinase pathway, acetyl-CoA => acetate (M00579)
* Reductive pentose phosphate cycle (Calvin cycle) (M00165)
* CAM (Crassulacean acid metabolism), light (M00169)
* Ectoine degradation, ectoine => aspartate (M00919)
